# Folate biosynthesis - Chlamydia psittaci WS/RT/E30
KEGG pathway cpst00790
Organism: Chlamydia psittaci WS/RT/E30 (Prokaryotes > Bacteria > Chlamydiota > Chlamydia)
Derived from the reference map by orthology, which does not show that the pathway is active here.
Class: Metabolism > Metabolism of cofactors and vitamins

## Tetrahydrofolate biosynthesis, mediated by ribA and trpF, GTP => THF (module M00840, partly present)
1) GTP => 2,5-Diamino-6-(5-phospho-D-ribosylamino)pyrimidin-4(3H)-one. GTP + 4 H2O <=> Formate + 2,5-Diamino-6-(5-phospho-D-ribosylamino)pyrimidin-4(3H)-one + 2 Orthophosphate (R00425, EC 3.5.4.25). Catalysed by 3,4-dihydroxy 2-butanone 4-phosphate synthase / GTP cyclohydrolase II: ribB (B601_0966).
2) 2,5-Diamino-6-(5-phospho-D-ribosylamino)pyrimidin-4(3H)-one => Dihydroneopterin phosphate. Reaction R11072. No gene is listed for this step.
3) Dihydroneopterin phosphate => 7,8-Dihydroneopterin. Reaction R04621. No gene is listed for this step.
4) 7,8-Dihydroneopterin => 6-(Hydroxymethyl)-7,8-dihydropterin. 7,8-Dihydroneopterin <=> Glycolaldehyde + 6-(Hydroxymethyl)-7,8-dihydropterin (R03504, EC 4.1.2.25). Catalysed by 7,8-dihydroneopterin aldolase/epimerase/oxygenase: folB (B601_1077).
5) 6-(Hydroxymethyl)-7,8-dihydropterin => 6-Hydroxymethyl-7,8-dihydropterin diphosphate. ATP + 6-(Hydroxymethyl)-7,8-dihydropterin <=> AMP + 6-Hydroxymethyl-7,8-dihydropterin diphosphate (R03503, EC 2.7.6.3). Catalysed by 2-amino-4-hydroxy-6-hydroxymethyldihydropteridine diphosphokinase / dihydropteroate synthase: folK (B601_1076).
6) From the product of step 4: 6-(Hydroxymethyl)-7,8-dihydropterin => Dihydropteroate. 6-(Hydroxymethyl)-7,8-dihydropterin + 4-Aminobenzoate <=> Dihydropteroate + H2O (R03066, EC 2.5.1.15). Catalysed by 2-amino-4-hydroxy-6-hydroxymethyldihydropteridine diphosphokinase / dihydropteroate synthase: folK.
7) From the product of step 5: 6-Hydroxymethyl-7,8-dihydropterin diphosphate => Dihydropteroate. 6-Hydroxymethyl-7,8-dihydropterin diphosphate + 4-Aminobenzoate <=> Diphosphate + Dihydropteroate (R03067, EC 2.5.1.15). Catalysed by 2-amino-4-hydroxy-6-hydroxymethyldihydropteridine diphosphokinase / dihydropteroate synthase: folK.
8) Dihydropteroate => Dihydrofolate. ATP + Dihydropteroate + L-Glutamate <=> ADP + Orthophosphate + Dihydrofolate (R02237, EC 6.3.2.12, 6.3.2.17). Catalysed by dihydrofolate synthase / folylpolyglutamate synthase: B601_1074.
9) Dihydrofolate <=> Tetrahydrofolate. Tetrahydrofolate + NAD+ <=> Dihydrofolate + NADH + H+ (R00936, EC 1.5.1.3). Catalysed by dihydrofolate reductase: B601_1075. Alternatively: Tetrahydrofolate + NADP+ <=> Dihydrofolate + NADPH + H+ (R00939, EC 1.5.1.3). Catalysed by dihydrofolate reductase: B601_1075.

## Further reactions
- 7,8-Dihydroneopterin => 7,8-Dihydroxanthopterin. 7,8-Dihydroneopterin + Oxygen <=> 7,8-Dihydroxanthopterin + Formate + Glycolaldehyde (R11037, EC 1.13.11.81). Catalysed by 7,8-dihydroneopterin aldolase/epimerase/oxygenase: folB.
- 7,8-Dihydroneopterin <=> 7,8-Dihydromonapterin (R11073, EC 5.1.99.8). Catalysed by 7,8-dihydroneopterin aldolase/epimerase/oxygenase: folB.
- Dihydrofolate <=> Folate. Dihydrofolate + NAD+ <=> Folate + NADH + H+ (R02235, EC 1.5.1.3). Catalysed by dihydrofolate reductase: B601_1075.
- Folate => Tetrahydrofolate. Tetrahydrofolate + 2 NAD+ <=> Folate + 2 NADH + 2 H+ (R00937, EC 1.5.1.3). Catalysed by dihydrofolate reductase: B601_1075.
- Tetrahydrofolate <=> THF-L-glutamate. ATP + Tetrahydrofolate + L-Glutamate <=> ADP + Orthophosphate + THF-L-glutamate (R00942, EC 6.3.2.17). Catalysed by dihydrofolate synthase / folylpolyglutamate synthase: B601_1074.
- Folate => Tetrahydrofolate. Tetrahydrofolate + 2 NADP+ <=> Folate + 2 NADPH + 2 H+ (R00940, EC 1.5.1.3). Catalysed by dihydrofolate reductase: B601_1075.
- Dihydrofolate <=> Folate. Dihydrofolate + NADP+ <=> Folate + NADPH + H+ (R02236, EC 1.5.1.3). Catalysed by dihydrofolate reductase: B601_1075.
- 7,8-Dihydrobiopterin => Tetrahydrobiopterin. Tetrahydrobiopterin + NADP+ <=> 7,8-Dihydrobiopterin + NADPH + H+ (R11765, EC 1.5.1.3). Catalysed by dihydrofolate reductase: B601_1075.
- THF-polyglutamate <=> THF-polyglutamate. ATP + THF-polyglutamate(n) + L-Glutamate <=> ADP + Orthophosphate + THF-polyglutamate(n+1) (R04241, EC 6.3.2.17). Catalysed by dihydrofolate synthase / folylpolyglutamate synthase: B601_1074.
